Capsella_rubella_SEED_model (dengxiao01/model_contorl): Valine, leucine and isoleucine degradation
Organism: Capsella rubella
9 reactions and 6 genes.
The model file names no subsystems; reactions are grouped by the subsystem or pathway that their identifiers have in BiGG, VMH, KEGG or MetaCyc, so a group may be only a fragment of its pathway.

1. Isoleucine transaminase, EC 2.6.1.42
   2-Oxoglutarate + L-Isoleucine <=> L-Glutamate + 3MOP  (cytosol_0)
   Genes: Carubv10010964m or Carubv10017327m or Carubv10012157m or Carubv10012138m or Carubv10009404m or Carubv10023567m

2. branched chain amino acid transaminase, EC 2.6.1.42, 2.6.1.6, 2.6.1.67
   2-Oxoglutarate + L-Leucine <=> L-Glutamate + 4MOP  (cytosol_0)
   Genes: Carubv10010964m or Carubv10017327m or Carubv10012157m or Carubv10012138m or Carubv10009404m or Carubv10023567m

3. Valine transaminase, EC 2.6.1.42, 2.6.1.6
   2-Oxoglutarate + L-Valine <=> L-Glutamate + 3-Methyl-2-oxobutanoate  (cytosol_0)
   Genes: Carubv10010964m or Carubv10017327m or Carubv10012157m or Carubv10012138m or Carubv10009404m or Carubv10023567m

4. Isoleucine transaminase d0, EC 2.6.1.42
   2-Oxoglutarate + L-Isoleucine <=> L-Glutamate + 3MOP  (stroma_0)
   Genes: Carubv10010964m or Carubv10017327m or Carubv10012157m or Carubv10012138m or Carubv10009404m or Carubv10023567m

5. branched chain amino acid transaminase d0, EC 2.6.1.42, 2.6.1.6, 2.6.1.67
   2-Oxoglutarate + L-Leucine <=> L-Glutamate + 4MOP  (stroma_0)
   Genes: Carubv10010964m or Carubv10017327m or Carubv10012157m or Carubv10012138m or Carubv10009404m or Carubv10023567m

6. Valine transaminase d0, EC 2.6.1.42, 2.6.1.6
   2-Oxoglutarate + L-Valine <=> L-Glutamate + 3-Methyl-2-oxobutanoate  (stroma_0)
   Genes: Carubv10010964m or Carubv10017327m or Carubv10012157m or Carubv10012138m or Carubv10009404m or Carubv10023567m

7. Isoleucine transaminase m0, EC 2.6.1.42
   2-Oxoglutarate + L-Isoleucine <=> L-Glutamate + 3MOP  (mitochondria_0)
   Genes: Carubv10010964m or Carubv10017327m or Carubv10012157m or Carubv10012138m or Carubv10009404m or Carubv10023567m

8. branched chain amino acid transaminase m0, EC 2.6.1.42, 2.6.1.6, 2.6.1.67
   2-Oxoglutarate + L-Leucine <=> L-Glutamate + 4MOP  (mitochondria_0)
   Genes: Carubv10010964m or Carubv10017327m or Carubv10012157m or Carubv10012138m or Carubv10009404m or Carubv10023567m

9. Valine transaminase m0, EC 2.6.1.42, 2.6.1.6
   2-Oxoglutarate + L-Valine <=> L-Glutamate + 3-Methyl-2-oxobutanoate  (mitochondria_0)
   Genes: Carubv10010964m or Carubv10017327m or Carubv10012157m or Carubv10012138m or Carubv10009404m or Carubv10023567m

Genes: Carubv10010964m, Carubv10017327m, Carubv10012157m, Carubv10012138m, Carubv10009404m, Carubv10023567m